Rectum.out.p_ctg.gfa.seq.fa.len.linear.fa.bin.1271 (ParkinsonLab/ChickenGIT_modeling): inosine 5'-phosphate degradation
Organism: an organism or community that the file does not name
5 reactions and 3 genes.

- H2O + NAD + IMP <=> H+ + NADH + XMP in the cytosol. IMP:NAD+ oxidoreductase (EC 1.1.1.205, 1.2.1.14), encoded by sequence_1_333225_334667.
- Phosphate + Deoxyguanosine <=> deoxyribose-1-phosphate + Guanine in the cytosol. Deoxyguanosine:orthophosphate ribosyltransferase (EC 2.4.2.2, 2.4.2.4), encoded by sequence_2_131871_130672 or sequence_2_133191_131992.
- Phosphate + Deoxyuridine <=> Uracil + deoxyribose-1-phosphate in the cytosol. deoxyuridine:orthophosphate 2-deoxy-D-ribosyltransferase (EC 2.4.2.2, 2.4.2.4), encoded by sequence_2_131871_130672 or sequence_2_133191_131992.
- Phosphate + Deoxyinosine <=> deoxyribose-1-phosphate + HYXN in the cytosol. Deoxyinosine:orthophosphate ribosyltransferase (EC 2.4.2.2, 2.4.2.4), encoded by sequence_2_131871_130672 or sequence_2_133191_131992.
- H2O + NAD + 6-Thioinosine 5'-monophosphate <=> H+ + NADH + 6-Thioxanthine 5'-monophosphate in the cytosol. 6-thioinosine 5'-monophosphate:NAD+ oxidoreductase (EC 1.1.1.205, 1.2.1.14), encoded by sequence_1_333225_334667.

Genes: sequence_1_333225_334667, sequence_2_131871_130672, sequence_2_133191_131992